Transport, extracellular in an organism or community that the file does not name
Subsystem of GCA_003086385 (mjrimon/Sulfolobus-panGEM), a genome-scale metabolic model of an organism or community that the file does not name. It holds 16 reactions and 3 genes.
The model file names no subsystems; reactions are grouped by the subsystem or pathway that their identifiers have in BiGG, VMH, KEGG or MetaCyc, so a group may be only a fragment of its pathway.

- H+ [extracellular space] + Uridine [extracellular space] ⇌ H+ [cytosol] + Uridine [cytosol]. Uridine permease, encoded by gp_WP_015385572_1.
- H+ [extracellular space] + Deoxyuridine [extracellular space] ⇌ H+ [cytosol] + Deoxyuridine [cytosol]. deoxyuridine transport in via proton symport (periplasm), encoded by gp_WP_015385572_1.
- H2O [cytosol] + ATP [cytosol] + K+ [extracellular space] → H+ [cytosol] + Phosphate [cytosol] + ADP [cytosol] + K+ [cytosol]. K(+)-importing ATPase (EC 3.6.3.10, 3.6.3.12, 7.2.2.d), encoded by gp_WP_011278590_1.
- Na+ [extracellular space] + PAN [extracellular space] ⇌ Na+ [cytosol] + PAN [cytosol]. Pantothenate sodium symporter (periplasm), encoded by gp_WP_230949645_1.
- H+ [extracellular space] + L-Cysteine [extracellular space] ⇌ H+ [cytosol] + L-Cysteine [cytosol]. L-cysteine reversible transport via proton symport, encoded by gp_WP_015385572_1.
- H2O [cytosol] + ATP [cytosol] + K+ [extracellular space] → Phosphate [cytosol] + ADP [cytosol] + H+ [extracellular space] + K+ [cytosol]. H+/K+ gastric/non-gastric P-ATPase and ABC ATPase, encoded by gp_WP_011278590_1.
- H2O [extracellular space] ⇌ H2O [cytosol]. H2Ot5, no gene assigned.
- NH3 [extracellular space] ⇌ NH3 [cytosol]. Ammonia transport via diffusion, no gene assigned.
- CO2 [extracellular space] ⇌ CO2 [cytosol]. CO2 transporter via diffusion, no gene assigned.
- O2 [extracellular space] ⇌ O2 [cytosol]. O2 transport via diffusion, no gene assigned.
- Urea [extracellular space] ⇌ Urea [cytosol]. Urea transport via facilitate diffusion, no gene assigned.
- Ethanol [cytosol] ⇌ Ethanol [extracellular space]. ethanol transport via diffusion (extracellular to periplasm), no gene assigned.
- H2O2 [cytosol] ⇌ H2O2 [extracellular space]. hydrogen peroxide transport via diffusion (external), no gene assigned.
- H+ [cytosol] + H2S [cytosol] ⇌ H+ [extracellular space] + H2S [extracellular space]. h2s transport (periplasm), no gene assigned.
- H+ [extracellular space] + CO [cytosol] ⇌ H+ [cytosol] + CO [extracellular space]. CO transporter via diffusion, no gene assigned.
- Methanol [extracellular space] ⇌ Methanol [cytosol]. Methanol diffusion, no gene assigned.